Transport, Outer Membrane in Klebsiella pneumoniae subsp. pneumoniae MGH 78578
Subsystem of OptFlux repository model iYL1228, a genome-scale metabolic model of Klebsiella pneumoniae subsp. pneumoniae MGH 78578. It holds 32 reactions and 21 genes.

1. 1,3-propanediol transporter via diffusion (extracellular to periplasm) (13PPDtex)
   1,3-Propanediol [extracellular] <-> 1,3-Propanediol [periplasm]

2. 1,4-alpha-D-glucan transport via diffusion (extracellular to periplasm) irreversible (14GLUCANtexi), EC 2.4.1.161
   1,4-alpha-D-glucan [extracellular] -> 1,4-alpha-D-glucan [periplasm]
   Genes: KPN_04425

3. adenosine transport via diffusion (extracellular to periplasm) (ADNtex)
   Adenosine [extracellular] <-> Adenosine [periplasm]
   Genes: KPN_00363

4. Adenosylcobalimin transport via ton system (extermal) (ADOCBLtonex)
   Adenosylcobalamin [extracellular] + H+ [periplasm] -> Adenosylcobalamin [periplasm] + H+ [cytoplasm]
   Genes: KPN_04255 and KPN_03426 and KPN_02186 and KPN_03425

5. Cobinamide transport via ton system (extermal) (CBItonex)
   Cobinamide [extracellular] + H+ [periplasm] -> Cobinamide [periplasm] + H+ [cytoplasm]
   Genes: KPN_04255 and KPN_03426 and KPN_02186 and KPN_03425

6. Cob(1)alamin transport via ton system (extermal) (CBL1tonex)
   Cob(I)alamin [extracellular] + H+ [periplasm] -> Cob(I)alamin [periplasm] + H+ [cytoplasm]
   Genes: KPN_04255 and KPN_03426 and KPN_02186 and KPN_03425

7. copper transport out via proton antiport (CUt3)
   Cu+ [cytoplasm] + H+ [extracellular] -> Cu+ [extracellular] + H+ [cytoplasm]
   Genes: KPN_04738 and KPN_04736 and KPN_04737 and KPN_04739

8. deoxyadenosine transport via diffusion (extracellular to periplasm) (DADNtex)
   Deoxyadenosine [extracellular] <-> Deoxyadenosine [periplasm]
   Genes: KPN_00363

9. deoxycytidine transport via diffusion (extracellular to periplasm) (DCYTtex)
   Deoxycytidine [extracellular] <-> Deoxycytidine [periplasm]
   Genes: KPN_00363

10. Fatty acid (dodecanoate) transport via facilitated irreversible diffusion (extracellular to periplasm) (DDCAtexi)
   Dodecanoate (n-C12:0) [extracellular] -> Dodecanoate (n-C12:0) [periplasm]
   Genes: KPN_02726

11. deoxyuridine transport via diffusion (extracellular to periplasm) (DURItex)
   Deoxyuridine [extracellular] <-> Deoxyuridine [periplasm]
   Genes: KPN_00363

12. ferric 2,3-dihydroxybenzoylserine transport via ton system (extracellular) (FE3DHBZStonex)
   ferric 2,3-dihydroxybenzoylserine [extracellular] + H+ [periplasm] -> ferric 2,3-dihydroxybenzoylserine [periplasm] + H+ [cytoplasm]
   Genes: KPN_03426 and KPN_02593 and KPN_02186 and KPN_03425 or KPN_03426 and KPN_02186 and KPN_01250 and KPN_03425

13. Fe(III)hydroxamine transport via ton system (extracellular) (FE3HOXtonex)
   Fe(III)hydroxamate [extracellular] + H+ [periplasm] -> Fe(III)hydroxamate [periplasm] + H+ [cytoplasm]
   Genes: KPN_03426 and KPN_02186 and KPN_03425 and KPN_00165

14. ferrichrome transport via ton system (extracellular) (FECRMtonex)
   Ferrichrome [extracellular] + H+ [periplasm] -> Ferrichrome [periplasm] + H+ [cytoplasm]
   Genes: KPN_03426 and KPN_02186 and KPN_03425 and KPN_00165

15. Fe-enterobactin transport via ton system (extracellular) (FEENTERtonex)
   Fe-enterobactin [extracellular] + H+ [periplasm] -> Fe-enterobactin [periplasm] + H+ [cytoplasm]
   Genes: KPN_03426 and KPN_00602 and KPN_02186 and KPN_03425

16. ferroxamine transport via ton system (extracellular) (FEOXAMtonex)
   ferroxamine [extracellular] + H+ [periplasm] -> ferroxamine [periplasm] + H+ [cytoplasm]
   Genes: KPN_03426 and KPN_02186 and KPN_03425 and KPN_00165

17. D-glucose transport via diffusion (extracellular to periplasm) irreversible (GLCtexi)
   D-Glucose [extracellular] -> D-Glucose [periplasm]
   Genes: KPN_04425

18. Guanine transport via diffusion (extracellular to periplasm) (GUAtex)
   Guanine [extracellular] <-> Guanine [periplasm]
   Genes: KPN_00363

19. H2O transport via diffusion (extracellular to periplasm) (H2Otex)
   H2O [extracellular] <-> H2O [periplasm]
   Genes: KPN_00282 or KPN_00986 or KPN_02636 or KPN_02430 or KPN_00956 or KPN_01445

20. Hexadecanoate transport via facilitated irreversible diffusion (extracellular to periplasm) (HDCAtexi)
   Hexadecanoate (n-C16:0) [extracellular] -> Hexadecanoate (n-C16:0) [periplasm]
   Genes: KPN_02726

21. Hexadecenoate transport via facilitated irreversible diffusion (extracellular to periplasm) (HDCEAtexi)
   Hexadecenoate (n-C16:1) [extracellular] -> Hexadecenoate (n-C16:1) [periplasm]
   Genes: KPN_02726

22. inosine transport via diffusion (extracellular to periplasm) (INStex)
   Inosine [extracellular] <-> Inosine [periplasm]
   Genes: KPN_00363

23. maltohexaose transport via diffusion (extracellular to periplasm) irreversible (MALTHXtexi)
   Maltohexaose [extracellular] -> Maltohexaose [periplasm]
   Genes: KPN_04425

24. maltopentaoseMaltotriose transport via diffusion (extracellular to periplasm) irreversible (MALTPTtexi)
   Maltopentaose [extracellular] -> Maltopentaose [periplasm]
   Genes: KPN_04425

25. Maltotriose transport via diffusion (extracellular to periplasm) irreversible (MALTTRtexi)
   Maltotriose [extracellular] -> Maltotriose [periplasm]
   Genes: KPN_04425

26. maltotetraoseMaltotriose transport via diffusion (extracellular to periplasm) irreversible (MALTTTRtexi)
   Maltotetraose [extracellular] -> Maltotetraose [periplasm]
   Genes: KPN_04425

27. maltoseMaltotriose transport via diffusion (extracellular to periplasm) irreversible (MALTtexi)
   Maltose [extracellular] -> Maltose [periplasm]
   Genes: KPN_04425

28. Octadecanoate transport via facilitated irreversible diffusion (extracellular to periplasm) (OCDCAtexi)
   octadecanoate (n-C18:0) [extracellular] -> octadecanoate (n-C18:0) [periplasm]
   Genes: KPN_02726

29. Octadecenoate (n-C18:1) transport via facilitated irreversible diffusion (extracellular to periplasm) (OCDCEAtexi)
   octadecenoate (n-C18:1) [extracellular] -> octadecenoate (n-C18:1) [periplasm]
   Genes: KPN_02726

30. Tetradecanoate transport via facilitated irreversible diffusion (extracellular to periplasm) (TTDCAtexi)
   tetradecanoate (n-C14:0) [extracellular] -> tetradecanoate (n-C14:0) [periplasm]
   Genes: KPN_02726

31. Tetradecenoate transport via facilitated irreversible diffusion (extracellular to periplasm) (TTDCEAtexi)
   tetradecenoate (n-C14:1) [extracellular] -> tetradecenoate (n-C14:1) [periplasm]
   Genes: KPN_02726

32. uridine transport via diffusion (extracellular to periplasm) (URItex)
   Uridine [extracellular] <-> Uridine [periplasm]
   Genes: KPN_00363